Thermotoga maritima MSB8 (ModelSEED/ProjectNotebooks): Starch and sucrose metabolism
Organism: Thermotoga maritima MSB8
7 reactions and 10 genes.
The model file names no subsystems; reactions are grouped by the subsystem or pathway that their identifiers have in BiGG, VMH, KEGG or MetaCyc, so a group may be only a fragment of its pathway.

1. Sucrose:orthophosphate alpha-D-glucosyltransferase (rxn00577), EC 2.4.1.7
   Phosphate + H+ + Sucrose <-> D-Fructose + Glucose-1-phosphate  (cytosol)
   Genes: GAP

2. Sucrose 6-phosphate fructohydrolase (rxn02760), EC 3.2.1.26
   H2O + 6-Phosphosucrose <-> D-glucose-6-phosphate + D-Fructose  (cytosol)
   Genes: peg_1399

3. ATP:alpha-D-glucose-1-phosphate adenyltransferase (rxn00695), EC 2.7.7.27
   ATP + Glucose-1-phosphate <-> ADPglucose + PPi  (cytosol)
   Genes: peg_237 and peg_238

4. beta-D-Glucoside glucohydrolase (rxn00020), EC 3.2.1.21
   H2O + CELB <-> 2 beta-D-Glucose  (cytosol)
   Genes: peg_25

5. Maltodextrin glucosidase (maltotriose) (rxn05746), EC 2.4.1.8, 3.2.1.20
   H2O + Amylotriose <-> Maltose + D-Glucose  (cytosol)
   Genes: peg_1820

6. alpha-D-Glucoside glucohydrolase (rxn00022), EC 3.2.1.20
   H2O + Maltose <-> 2 D-Glucose  (cytosol)
   Genes: peg_1058 or peg_745 or peg_1820 or peg_428 or peg_1815

7. 1,4-beta-D-Glucan glucohydrolase (rxn00222), EC 3.2.1.21, 3.2.1.74
   H2O + CELB <-> 2 D-Glucose  (cytosol)
   Genes: peg_25

Genes: GAP, peg_1399, peg_237, peg_238, peg_25, peg_1058, peg_745, peg_1820, peg_428, peg_1815